Cardiolipin Biosynthesis CL(14:0/15:0/15:0/22:1(9Z)) (SMP0007826, PW008684)

Organism: Saccharomyces cerevisiae
Category: Metabolic

Description:
The biosynthesis of cardiolipin (CL) begins in the endoplasmic reticulum. Glycerone phosphate interacts with an NADPH resulting in the release of NADP and glycerol 3-phosphate. Glycerol 3-phosphate reacts with glycerol-3-phosphate O-acyltransferase resulting in the release of 1-acyl-sn-glycerol 3-phosphate (lysophosphatidic acid or LysoPA). The resulting compound reacts with an acyl-CoA via lysophosphatidate acyltransferase, resulting in the release of a phosphatidic acid (PA or 1,2-diacyl-sn-glycerol 3-phosphate). Phosphatidic acid is transported to the mitochondrial outer membrane. Once in, it gets transported into the mitochondrial inner membrane. The phosphatidic acid reacts with cytidine triphosphate through a phosphatidate cytidyltransferase resulting in the release of a CDP-diacylglycerol (CDP-DG). The resulting compound reacts with a glycerol 3-phosphate through a CDP-diacylglycerol-glycerol-3-phosphate 3-phosphatidyltransferase resulting in the release of cytidine monophosphate and phosphatidylglycerophosphate (PGP). PGP reacts with phosphatidylglycerophosphatase GEP4 resulting in the release of phosphatidylglycerol (PG). PG reacts with a CDP-DG through a cardiolipin synthase resulting in the release of CL and cytidine monophosphate. Cardiolipin remodelling begins with the removal of an acyl chain to form 1-monolysocardiolipin (1-MLCL) via the lipase Cld1p. This is followed by the enzyme Taz1p transferring an acyl chain from a phospholipid (e.g. phosphatidylcholine) to reform cardiolipin.

Reactions and transport:
1. Hydrogen Ion + Glycerone phosphate + NADPH => NADP + Glycerol 3-phosphate
2. (2E)-Hexadecenoyl-CoA + Glycerol 3-phosphate => Coenzyme A + 1-palmitoylglycerol 3-phosphate; catalysed by Glycerol-3-phosphate O-acyltransferase (GPT2, SCT1)
3. Palmityl-CoA + 1-palmitoylglycerol 3-phosphate => Coenzyme A + PA(14:0/15:0); catalysed by oleoyl-CoA: lysophosphatidate acyltransferase (LOA1, ALE1, TGL4, SLC1, TGL5)
4. Transport: PA(14:0/15:0) [Mitochondrial Outer Membrane] => PA(14:0/15:0) [Inner Membrane]; transporter: Ups1/Mdm35p heterodimer (UPS1, MDM35)
5. Transport: PA(14:0/15:0) [Endoplasmic Reticulum] => PA(14:0/15:0) [Mitochondrial Outer Membrane]; transporter: ERMES COMPLEX (MMM1, MDM12, MDM10, MDM34)
6. Cytidine triphosphate + PA(14:0/15:0) + Hydrogen Ion => CDP-DG(14:0/15:0) + Pyrophosphate; catalysed by Phosphatidate cytidylyltransferase (CDS1, TAM41); EC 2.7.7.41
7. CDP-DG(14:0/15:0) + Glycerol 3-phosphate => Cytidine monophosphate + Hydrogen Ion + PGP(14:0/15:0); catalysed by CDP-diacylglycerol--glycerol-3-phosphate 3-phosphatidyltransferase (PGS1); EC 2.7.8.5
8. Water + PGP(14:0/15:0) => PG(14:0/15:0) + Phosphate; catalysed by Phosphatidylglycerophosphatase GEP4, mitochondrial (GEP4); EC 3.1.3.27
9. PG(14:0/15:0) + CDP-DG(15:0/22:1(9Z)) => Cytidine monophosphate + Hydrogen Ion + CL(14:0/15:0/15:0/22:1(9Z)); catalysed by Cardiolipin synthase (CMP-forming) (CRD1); EC 2.7.8.41
10. CL(14:0/15:0/15:0/22:1(9Z)) => CL(14:0/15:0/15:0/22:1(9Z)) (the change is not specified)
11. CL(14:0/15:0/15:0/22:1(9Z)) => 1-MLCL(0:0/14:0/15:0/15:0); catalysed by lipase Cldp1 (CENPK1137D_3078)
12. 1-MLCL(0:0/14:0/15:0/15:0) => 2-MLCL(14:0/15:0/15:0/0:0)
13. 2-MLCL(14:0/15:0/15:0/0:0) => 2-MLCL(14:0/15:0/15:0/0:0) (the change is not specified)
14. 2-MLCL(14:0/15:0/15:0/0:0) => CL(14:0/15:0/15:0/22:1(9Z)); catalysed by transacylase Taz1p (CENPK1137D_1833)

Proteins:
Glycerol-3-phosphate O-acyltransferase 2 (GPT2, P36148); Glycerol-3-phosphate O-acyltransferase 1 (SCT1, P32784); acyl-CoA:lyso-phospholipid acyltransferase (ALE1, Q08548); Probable 1-acyl-sn-glycerol-3-phosphate acyltransferase (SLC1, P33333); Lipase 4 (TGL4, P36165); Lysophosphatidic acid:oleoyl-CoA acyltransferase 1 (LOA1, Q06508); Lipase 5 (TGL5, Q12043); CDP-diacylglycerol--glycerol-3-phosphate 3-phosphatidyltransferase (PGS1, P25578); Phosphatidate cytidylyltransferase, mitochondrial (TAM41, P53230); Phosphatidylglycerophosphatase GEP4, mitochondrial (GEP4, P38812); Protein UPS1, mitochondrial (UPS1, Q05776); Mitochondrial distribution and morphology protein 34 (MDM34, P53083); Phosphatidate cytidylyltransferase (CDS1, P38221); Mitochondrial distribution and morphology protein 35 (MDM35, O60200); Maintenance of mitochondrial morphology protein 1 (MMM1, P41800); Mitochondrial distribution and morphology protein 10 (MDM10, P18409); Mitochondrial distribution and morphology protein 12 (MDM12, Q92328); Cardiolipin synthase (CMP-forming) (CRD1, Q07560); lipase Cldp1 (CENPK1137D_3078, N1P9W4); transacylase Taz1p (CENPK1137D_1833, N1NWI7)

Metabolites:
(2E)-Hexadecenoyl-CoA; 1-MLCL(0:0/14:0/15:0/15:0); 1-palmitoylglycerol 3-phosphate; 2-MLCL(14:0/15:0/15:0/0:0); CDP-DG(14:0/15:0); CDP-DG(15:0/22:1(9Z)); CL(14:0/15:0/15:0/22:1(9Z)); Coenzyme A; Cytidine monophosphate; Cytidine triphosphate; Glycerol 3-phosphate; Glycerone phosphate; Hydrogen Ion; NADP; NADPH; PA(14:0/15:0); PG(14:0/15:0); PGP(14:0/15:0); Palmityl-CoA; Phosphate; Pyrophosphate; Water